Path2Models BMID000000140460: Penicillin and cephalosporin biosynthesis
Organism: Mycobacterium abscessus (strain ATCC 19977 / DSM 44196)
1 reaction and 1 gene.
The model assigns no subsystems; reactions are grouped by the KEGG pathway of their KEGG reaction, so a group may be only a fragment of its pathway. Arrows are two-way because the pipeline did not curate directions.

1. Penicillin hydrolase (MNXR60099_i), EC 3.5.2.6
   H2O + penicillin <=> penicilloic acid  (intracellular)
   Genes: blaMAB
   KEGG R06363